One subsystem of 1196172.3 (emmamglass/PATHGENN), a genome-scale metabolic model of Listeria monocytogenes serotype 4b str. 02-1289: 5 reactions and 6 genes.
The model file names no subsystems; reactions are grouped by the subsystem or pathway that their identifiers have in BiGG, VMH, KEGG or MetaCyc, so a group may be only a fragment of its pathway.
Identifiers like lmf:LMOf2365_1597 are KEGG genes, often of other species, which seem to stand in for this genome's matching genes.

reaction | equation | compartment | EC | gene rule | PMID
3'-Phospho-5'-Adenylyl Sulfate 3'-Phosphohydrolase | H2O + 3-phosphoadenylylsulfate => Phosphate + APS | cytosol | 3.1.3.7 | lmf:LMOf2365_1597 or mrb:Mrub_0480 | -
alkanesulfonate, reduced-FMN:oxygen oxidoreductase | Alkanesulfonate + O2 + FMNH2 <=> H2O + FMN + Sulfite + RCHO | cytosol | 1.14.14.5 | bbt:BBta_4737 or pam:PANA_1376 or lmf:LMOf2365_2321 | -
thiosulfate:cyanide sulfurtranserase | HCN + H2S2O3 <=> Thiocyanate + H+ + Sulfite | cytosol | 2.8.1.1 | ksd:KS2013_81 | -
rxn40040_c | 5 H2O + 8 Cytochrome c3+ + H2S2O3 <=> 2 Sulfate + 11 H+ + 8 Cytochrome c2+ | cytosol | - | - | -
L-Homocysteine Hydrogen-Sulfide-Lyase (Deaminating; 2-Oxobutanoate-Forming) | H2O + Homocysteine => NH3 + H+ + 2-Oxobutyrate + H2S | cytosol | 4.4.1.2 | - | -

Subsystem: Sulfur metabolism